Cofactor and Prosthetic Group Biosynthesis in an organism or community that the file does not name
Subsystem of bin13.mdl (vicru93/Community-scale-metabolic-modelling-in-AD), a genome-scale metabolic model of an organism or community that the file does not name. It holds 7 reactions and 4 genes.
The model file names no subsystems; reactions are grouped by the subsystem or pathway that their identifiers have in BiGG, VMH, KEGG or MetaCyc, so a group may be only a fragment of its pathway.

reaction | equation | compartment | EC | gene rule | PMID
rxn08380_c0: 1-Deoxy-D-xylulose kinase | ATP + 1-Deoxy-D-xylulose => ADP + H+ + 1-deoxy-D-xylulose5-phosphate | cytosol | 2.7.1.- | bin13.fa_assembly.RAST.CDS.1746 and bin13.fa_assembly.RAST.CDS.1746_mRNA | -
rxn08131_c0: 4-amino-2-methyl-5-phosphomethylpyrimidine synthetase | H2O + NAD + AIR <=> NADH + 2 Formate + 4 H+ + 4-Amino-5-phosphomethyl-2-methylpyrimidine | cytosol | - | bin13.fa_assembly.RAST.CDS.2012_mRNA and bin13.fa_assembly.RAST.CDS.2012 | -
rxn09043_c0: 2-octaprenyl-6-methoxyphenol hydroxylase (anaerobic) | 2-Octaprenyl-6-methoxyphenol + 3 H2O + 2 ATP + NAD => 2-Octaprenyl-6-methoxy-1,4-benzoquinol + NADH + 2 ADP + 2 Phosphate + 3 H+ | cytosol | - | - | -
rxn09180_c0: protoporphyrinogen oxidase (anaerobic) | ProtoporphyrinogenIX + 3 Fumarate => Protoporphyrin + 3 Succinate | cytosol | 1.3.3.4 | - | -
rxn10094_c0: S-adenosylmethione:2-demethylmenaquinone methyltransferase | S-Adenosyl-L-methionine + 2-Demethylmenaquinone 8 => S-Adenosyl-homocysteine + H+ + Menaquinone 8 | cytosol | - | - | -
rxn09041_c0: 2-Octaprenyl-3-methyl-6-methoxy-1,4-benzoquinol hydroxylase (anaerobic) | 2-Octaprenyl3-methyl-6-methoxy- 1,4-benzoquinol + 3 H2O + 2 ATP + NAD => NADH + 2 ADP + 2 Phosphate + 3 H+ + 2-Octaprenyl-3-methyl-5-hydroxy-6-methoxy-1,4-benzoquinol | cytosol | - | - | -
rxn09045_c0: 2-Octaprenylphenol hydroxylase (anaerobic) | 2-Octaprenylphenol + 3 H2O + 2 ATP + NAD => 2-Octaprenyl-6-hydroxyphenol + NADH + 2 ADP + 2 Phosphate + 3 H+ | cytosol | - | - | -